One subsystem of 1496.5622.PATRIC.KEGGprot.bhi (csbl/cdifficile_diet_interactions), a genome-scale metabolic model of an organism or community that the file does not name: 4 reactions and 3 genes.
The model file names no subsystems; reactions are grouped by the subsystem or pathway that their identifiers have in BiGG, VMH, KEGG or MetaCyc, so a group may be only a fragment of its pathway.
The model names genes by KEGG entries, such as din:Selin_2041. These are probably homologs, not this organism's own genes.

1. phenylacrylic acid decarboxylase, EC 4.1.1.-
   4-Coumarate + H+ => 4-Vinylphenol + CO2  (cytosol)
   Genes: din:Selin_2041

2. rxn02415, EC 4.1.1.-
   Caffeate + H+ => 3,4-Dihydroxystyrene + CO2  (cytosol)
   Genes: din:Selin_2041

3. Beta-D-Glucosyl-2-Coumarinate Glucohydrolase, EC 3.2.1.21
   beta-D-Glucosyl-2-coumarinate + H2O <=> 2-Coumarinate + beta-D-Glucose  (cytosol)
   Genes: now:GBF35_11770

4. S-Adenosyl-L-Methionine:Caffeoyl-Coa 3-O-Methyltransferase, EC 2.1.1.104
   5-Hydroxyferuloyl-CoA + S-Adenosyl-L-methionine <=> Sinapoyl-CoA + S-Adenosyl-homocysteine + H+  (cytosol)
   Genes: bce:BC4378

Subsystem: Phenylpropanoid biosynthesis